One subsystem of AGORA 1.03 Bifidobacterium longum DJO10A, a genome-scale metabolic model of Bifidobacterium longum DJO10A: 3 reactions and 1 gene.

1. Myo-Inositol 1-Phosphatase, EC 3.1.3.25
   H2O + 1D-myo-inositol 1-phosphate(2-) -> myo-inositol + phosphate  (cytosol)
   Genes: 6666666.58915.peg.2031

2. Myo-Inositol 3-Phosphatase, EC 3.1.3.25
   H2O + 1D-myo-inositol 3-phosphate(2-) -> myo-inositol + phosphate  (cytosol)
   Genes: 6666666.58915.peg.2031

3. Myo-Inositol 4-Phosphatase, EC 3.1.3.25
   H2O + 1D-myo-inositol 4-phosphate(2-) -> myo-inositol + phosphate  (cytosol)
   Genes: 6666666.58915.peg.2031

Subsystem: Inositol phosphate metabolism